Vitamin A metabolism in Escherichia coli DEC6E
Subsystem of AGORA2 Escherichia coli DEC6E, a genome-scale metabolic model of Escherichia coli DEC6E, version 2.01. It holds 6 reactions and 10 genes.

- NAD+ + All-trans-Retinol <-> H+ + NADH + All-trans-Retinal in the cytosol. Retinol Dehydrogenase (All-Trans) (EC 1.1.1.1, 1.1.1.105), encoded by BB92_RS16595 or WP_001058802.1 or BB92_RS01030 or BB92_RS04755 or WP_000741518.1 or BB92_RS21450.
- H2O + NAD+ + All-trans-Retinal -> 2 H+ + NADH + all-trans-retinoate in the cytosol. Retinal Dehydrogenase (EC 1.2.1.36), encoded by BB92_RS15900.
- All-trans-Retinol <-> 11-cis-retinol in the cytosol. Retinol Isomerase (11-Cis) (EC 5.2.1.7), encoded by WP_001216325.1.
- Palmitoyl-CoA (n-C16:0CoA) + 11-cis-retinol <-> 11-Cis-Retinyl-Palmitate + CoA in the cytosol. Long-Chain-Alcohol O-Fatty-Acyltransferase (EC 2.3.1.75, 2.3.1.76, 2.3.1.135), encoded by WP_000086722.1 or BB92_RS10830.
- Acyl coenzyme A + All-trans-Retinol <-> Retinyl Ester + CoA + H+ in the cytosol. Acyl-CoA:retinol O-acyltransferase, encoded by BB92_RS10830 or WP_000086722.1.
- 9-cis-Retinal + H2O + NAD+ <-> 9-cis-retinoate + 2 H+ + NADH in the cytosol. retinal:NAD+ oxidoreductase, encoded by BB92_RS15900.

Genes: WP_000086722.1, BB92_RS10830, BB92_RS15900, BB92_RS16595, WP_001058802.1, BB92_RS01030, BB92_RS04755, WP_000741518.1, BB92_RS21450, WP_001216325.1